Path2Models BMID000000142115: Reactions with no subsystem
Organism: Pseudomonas stutzeri CCUG 29243
20 reactions and 40 genes.

1. succinate:acceptor oxidoreductase, EC 1.3.99.1
   AH2 + fumarate(2-) ⇌ succinate(2-) + an oxidized electron acceptor  (intracellular)
   Genes: A458_11475 or A458_11480 or A458_11485 or A458_11490

2. O3-acetyl-L-serine:thiosulfate 2-amino-2-carboxyethyltransferase (reducing, L-cysteine-forming), EC 2.5.1.47, 2.5.1.49, 4.2.99.8
   H(+) + thioredoxin + trioxidosulfanidosulfate(1-) + O-acetyl-L-serine zwitterion ⇌ thioredoxin disulfide + acetate + L-cysteine zwitterion + HSO(3)(-)  (intracellular)
   Genes: A458_08985 or A458_13155 or A458_18525

3. citrate oxaloacetate-lyase (forming acetate from the pro-S carboxymethyl group of citrate), EC 4.1.3.6
   citrate ⇌ acetate + oxaloacetate  (intracellular)
   Genes: A458_12215 or A458_11495

4. R05062, EC 1.1.2.8, 1.1.99.8
   prop-2-ynal + pyrroloquinoline quinol(3-) ⇌ prop-2-yn-1-ol + pyrroloquinoline quinone  (intracellular)
   Genes: A458_09430 or A458_09460

5. 2-Acetolactate pyruvate-lyase (carboxylating), EC 2.2.1.6
   pyruvate + 2-Hydroxyethyl-ThPP ⇌ H(+) + 2-acetyllactate + Thiamine diphosphate  (intracellular)
   Genes: A458_04390 or A458_04395

6. methanol:hydrogen-peroxide oxidoreductase, EC 1.11.1.21, 1.11.1.6, 1.11.1.7
   2 H2O + formaldehyde ⇌ methanol + hydrogen peroxide  (intracellular)
   Genes: A458_17955 or A458_21250 or A458_08825

7. citrate hydroxymutase, EC 4.2.1.3
   isocitrate(3-) ⇌ citrate  (intracellular)
   Genes: A458_10570 or A458_10620 or A458_11605

8. 2-oxoglutarate:[dihydrolipoyllysine-residue succinyltransferase]-lipoyllysine 2-oxidoreductase (decarboxylating, acceptor-succinylating), EC 1.2.4.2
   2 H(+) + 2-oxoglutarate + Enzyme N6-(lipoyl)lysine ⇌ CO(2) + [Dihydrolipoyllysine-residue succinyltransferase] S-succinyldihydrolipoyllysine  (intracellular)
   Genes: A458_11460 or A458_11465 or A458_11470

9. pyruvate:NAD+ 2-oxidoreductase (CoA-acetylating), EC 1.2.1.-, 1.2.1.51, 1.2.4.1, 1.8.1.4, 2.3.1.12
   CoA + pyruvate + NAD(+) ⇌ NADH(2-) + CO(2) + acetyl-CoA(4-)  (intracellular)
   Genes: A458_02195 or A458_02200 or A458_11460

10. Acetyl-CoA:carbon-dioxide ligase (ADP-forming), EC 6.4.1.2
   acetyl-CoA(4-) + Carboxybiotin-carboxyl-carrier protein ⇌ malonyl-CoA(5-) + Holo-[carboxylase]  (intracellular)
   Genes: A458_04310 or A458_04315 or A458_08335 or A458_11875

11. biotin-carboxyl-carrier-protein:carbon-dioxide ligase (ADP-forming), EC 6.3.4.14
   ATP + bicarbonate + Holo-[carboxylase] ⇌ Carboxybiotin-carboxyl-carrier protein + ADP + phosphate  (intracellular)
   Genes: A458_04310 or A458_04315 or A458_08335 or A458_11875

12. 2-Oxoglutarate dehydrogenase complex, EC 1.2.1.52, 1.2.4.2, 1.8.1.4, 2.3.1.61
   CoA + 2-oxoglutarate + NAD(+) ⇌ NADH(2-) + CO(2) + succinyl-CoA(5-)  (intracellular)
   Genes: A458_11460 or A458_11465 or A458_11470

13. R09094
   H(+) + formate ⇌ CO(2) + H2  (intracellular)
   Genes: A458_20445 or A458_20450 or A458_20455 or A458_20460

14. RXN-13158.c, EC 1.1.1.85
   NAD(+) + (2R,3S)-3-isopropylmalate(2-) ⇌ NADH(2-) + CO(2) + 4-methyl-2-oxopentanoate  (intracellular)
   Genes: A458_11905

15. 2-Propyn-1-al:NAD+ oxidoreductase, EC 1.2.1.3
   H2O + prop-2-ynal + NAD(+) ⇌ 2 H(+) + NADH(2-) + propynoate  (intracellular)
   Genes: A458_01960 or A458_03050 or A458_10395

16. L-Histidinol:NAD+ oxidoreductase, EC 1.1.1.23
   3 H(+) + 2 NADH(2-) + L-histidine zwitterion ⇌ L-histidinol(1+) + H2O + 2 NAD(+)  (intracellular)
   Genes: A458_16530

17. 3-isopropylmalate dehydratase, EC 4.2.1.33
   (2S)-2-isopropylmalate(2-) ⇌ (2R,3S)-3-isopropylmalate(2-)  (intracellular)
   Genes: A458_11915 or A458_11910

18. BIOMASS_REACTION
   glycine + L-tyrosine zwitterion + L-aspartate(1-) + L-lysinium(1+) + L-threonine zwitterion + L-isoleucine zwitterion + L-leucine zwitterion + L-valine zwitterion + L-argininium(1+) + L-asparagine zwitterion + glutamate(1-) + L-glutamine zwitterion + L-proline + L-histidine zwitterion + L-alanine zwitterion + L-serine + L-cysteine zwitterion + L-methionine zwitterion + L-phenylalanine + L-tryptophan zwitterion + AMP + GMP(3-) + CMP + UMP(2-) + dAMP + dGMP(2-) + dCMP(2-) + dTMP + glycogen + ATP → ADP + phosphate + biomass  (biomass)

19. R07465
   2-iminoacetate + C15815 + L-tyrosine zwitterion ⇌ 4-methyl-5-(2-phosphonatooxyethyl)thiazole(2-)  (intracellular)
   Genes: A458_01405

20. R07464
   4-methyl-5-(2-phosphonatooxyethyl)thiazole(2-) ⇌ C15815 + 1-deoxy-D-xylulose 5-phosphate(2-) + L-tyrosine zwitterion  (intracellular)
   Genes: A458_01405

Genes: A458_11475, A458_11480, A458_11485, A458_11490, A458_12215, A458_11495, A458_04310, A458_04315, A458_08335, A458_11875, A458_08985, A458_13155, A458_18525, A458_09430, A458_09460, A458_01960, A458_03050, A458_10395, A458_04390, A458_04395, A458_17955, A458_21250, A458_08825, A458_01405, A458_10570, A458_10620, A458_11605, A458_02195, A458_02200, A458_11460, A458_11465, A458_11470, A458_20445, A458_20450, A458_20455, A458_20460, A458_11905, A458_11915, A458_11910, A458_16530